One subsystem of P1_B11 (Mvgnu/glyclact), a genome-scale metabolic model of an organism or community that the file does not name: 12 reactions and 15 genes.
The model file names no subsystems; reactions are grouped by the subsystem or pathway that their identifiers have in BiGG, VMH, KEGG or MetaCyc, so a group may be only a fragment of its pathway.

1. D-serine dehydrogenase
   NADP+ + D-Serine <=> 2-Aminomalonate semialdehyde + H+ + NADPH  (cytosol)
   Genes: MHIAMECG_01206 or MHIAMECG_02977

2. L-serine dehydrogenase, EC 1.1.1.276
   NADP+ + L-Serine <=> 2-Aminomalonate semialdehyde + H+ + NADPH  (cytosol)
   Genes: MHIAMECG_01206 or MHIAMECG_02977

3. Glycerate kinase, EC 2.7.1.165, 2.7.1.31
   ATP + (R)-Glycerate => D-Glycerate 2-phosphate + ADP + H+  (cytosol)
   Genes: MHIAMECG_04356

4. Phosphoglycerate dehydrogenase, EC 1.1.1.95
   3-Phospho-D-glycerate + NAD+ => 3-Phosphohydroxypyruvate + H+ + NADH  (cytosol)
   Genes: MHIAMECG_02904 or MHIAMECG_04289

5. Phosphoserine transaminase, EC 2.6.1.52
   3-Phosphohydroxypyruvate + L-Glutamate => 2-Oxoglutarate + O-Phospho-L-serine  (cytosol)
   Genes: MHIAMECG_01510

6. Phosphoserine phosphatase (L-serine), EC 3.1.3.3
   H2O + O-Phospho-L-serine => Phosphate + L-Serine  (cytosol)
   Genes: MHIAMECG_03156

7. Glycine hydroxymethyltransferase, reversible, EC 2.1.2.1
   L-Serine + 5,6,7,8-Tetrahydrofolate <=> Glycine + H2O + 5,10-Methylenetetrahydrofolate  (cytosol)
   Genes: MHIAMECG_00654

8. Glycine C-acetyltransferase, EC 2.3.1.29, 2.3.1.37
   Acetyl-CoA + Glycine <=> L-2-Amino-3-oxobutanoate + CoA  (cytosol)
   Genes: MHIAMECG_03273

9. L-serine deaminase, EC 4.3.1.15, 4.3.1.17, 4.3.1.19
   L-Serine => Ammonium + Pyruvate  (cytosol)
   Genes: MHIAMECG_02648 and MHIAMECG_02649

10. Sarcosine oxidase, EC 1.5.3.1
   H2O + O2 + Sarcosine => Formaldehyde + Glycine + Hydrogen peroxide  (cytosol)
   Genes: MHIAMECG_01657 or MHIAMECG_03803

11. D-serine deaminase, EC 4.3.1.18
   D-Serine => Ammonium + Pyruvate  (cytosol)
   Genes: MHIAMECG_02976

12. L-threonine dehydrogenase, EC 1.1.1.103
   NAD+ + L-Threonine => L-2-Amino-3-oxobutanoate + H+ + NADH  (cytosol)
   Genes: MHIAMECG_03274

Subsystem: Glycine and Serine Metabolism